AGORA2 Salmonella enterica subsp enterica serovar Montevideo str 42N: Vitamin B6 metabolism
Organism: Salmonella enterica subsp enterica serovar Montevideo str 42N
15 reactions and 21 genes.

- D-Erythrose 4-phosphate + Water + Nicotinamide adenine dinucleotide ⇌ 4-Phospho-D-erythronate + 2 proton + Nicotinamide adenine dinucleotide - reduced in the cytosol. Erythrose 4-phosphate dehydrogenase (EC 1.2.1.72), encoded by SEEM42N_RS40850 or SEEM42N_RS27660.
- 4-Phospho-D-erythronate + Nicotinamide adenine dinucleotide ⇌ proton + Nicotinamide adenine dinucleotide - reduced + 2-Oxo-3-hydroxy-4-phosphobutanoate in the cytosol. Erythronate 4-phosphate (4per) dehydrogenase (EC 1.1.1.290), encoded by 763921.3.107_3.peg.
- L-glutamate + 2-Oxo-3-hydroxy-4-phosphobutanoate ⇌ 2-Oxoglutarate + O-Phospho-4-hydroxy-L-threonine in the cytosol. O-Phospho-4-hydroxy-L-threonine:2-oxoglutarate aminotransferase (EC 2.6.1.52), encoded by 763921.3.1855.peg.
- Water + O-Phospho-4-hydroxy-L-threonine → 4-Hydroxy-L-threonine + hydrogenphosphate in the cytosol. 4-Hydroxy-L-threonine synthase (EC 4.2.3.1), encoded by SEEM42N_RS28595 or WP_000781092.1.
- Nicotinamide adenine dinucleotide + O-Phospho-4-hydroxy-L-threonine ⇌ 2-Amino-3-oxo-4-phosphonooxybutyrate + proton + Nicotinamide adenine dinucleotide - reduced in the cytosol. NAD-dependent threonine 4-phosphate dehydrogenase (EC 1.1.1.262), encoded by 763921.3.4507_6.peg or 763921.3.4585_7.peg.
- 2-Amino-3-oxo-4-phosphonooxybutyrate + proton → 3-Amino-2-oxopropyl phosphate + Carbon dioxide in the cytosol. 4-hydroxythreonine-4-phosphate dehydrogenase (EC 1.1.1.262), encoded by SEEM42N_RS45740 or SEEM42N_RS45390.
- 3-Amino-2-oxopropyl phosphate + 1-deoxy-D-xylulose 5-phosphate → 2 Water + proton + Pyridoxine 5-phosphate + hydrogenphosphate in the cytosol. pyridoxine 5-phosphate synthase (EC 2.6.99.2), encoded by 763921.3.2362.peg.
- O2 + Pyridoxine 5-phosphate → Hydrogen peroxide + Pyridoxal 5-phosphate in the cytosol. Pyridoxine 5-Phosphate Oxidase (EC 1.4.3.5), encoded by 763921.3.2544.peg.
- Water + Pyridoxal 5-phosphate → hydrogenphosphate + Pyridoxal in the cytosol. Pyridoxal 5-Phosphate Phosphatase (EC 3.1.3.74), encoded by 763921.3.1983_16.peg.
- ATP + Pyridoxal → ADP + proton + Pyridoxal 5-phosphate in the cytosol. Pyridoxal Kinase (EC 2.7.1.35), encoded by 763921.3.2514_11.peg or 763921.3.2542_11.peg.
- Nicotinamide adenine dinucleotide + Pyridoxine 5-phosphate → proton + Nicotinamide adenine dinucleotide - reduced + Pyridoxal 5-phosphate in the cytosol. pyridoxine 5-phosphate oxidase (anaerboic (EC 1.4.3.5), no gene assigned.
- Nicotinamide adenine dinucleotide + O-Phospho-4-hydroxy-L-threonine ⇌ 3-Amino-2-oxopropyl phosphate + Carbon dioxide + Nicotinamide adenine dinucleotide - reduced in the cytosol. 4-(phosphonooxy)threonine:NAD oxidoreductase, encoded by SEEM42N_RS45740 or SEEM42N_RS45390.
- ATP + Pyridoxamine → ADP + proton + Pyridoxamine 5-phosphate in the cytosol. Pyridoxamine Kinase (EC 2.7.1.35), encoded by (SEEM42N_RS36155 or WP_000789740.1 or SEEM42N_RS35995) or (WP_000241685.1 or SEEM42N_RS28590).
- Water + O2 + Pyridoxamine 5-phosphate → Hydrogen peroxide + Ammonium + Pyridoxal 5-phosphate in the cytosol. Pyridoxamine 5-Phosphate Oxidase (EC 1.4.3.5), encoded by SEEM42N_RS36165.
- ATP + Pyridoxine → ADP + proton + Pyridoxine 5-phosphate in the cytosol. Pyridoxine Kinase (EC 2.7.1.35), encoded by (WP_000789740.1 or SEEM42N_RS35995 or SEEM42N_RS36155) or (WP_000241685.1 or SEEM42N_RS28590).

Genes: SEEM42N_RS28595, WP_000781092.1, SEEM42N_RS45740, SEEM42N_RS45390, SEEM42N_RS40850, SEEM42N_RS27660, 763921.3.1855.peg, 763921.3.2544.peg, 763921.3.2362.peg, 763921.3.107_3.peg, 763921.3.4507_6.peg, 763921.3.4585_7.peg, SEEM42N_RS36165, SEEM42N_RS36155, WP_000789740.1, SEEM42N_RS35995, WP_000241685.1, SEEM42N_RS28590, 763921.3.2514_11.peg, 763921.3.2542_11.peg, 763921.3.1983_16.peg